Pyrimidine catabolism in Staphylococcus aureus M0391
Subsystem of AGORA2 Staphylococcus aureus M0391, a genome-scale metabolic model of Staphylococcus aureus M0391, version 2.01. It holds 10 reactions and 4 genes.

1. DCMP Deaminase, EC 3.5.4.12
   dCMP + H2O + H+ <=> dUMP + Ammonium  (cytosol)
   Genes: SYW_RS14665

2. 5-Nucleotidase (dUMP), EC 3.1.3.5, 3.1.3.89
   dUMP + H2O => Deoxyuridine + phosphate  (cytosol)
   Genes: SYW_RS06930

3. 5-Nucleotidase (UMP), EC 3.1.3.5
   H2O + UMP => phosphate + Uridine  (cytosol)
   Genes: SYW_RS06930

4. Pyrimidine-Nucleoside Phosphorylase (Uracil), EC 2.4.2.2, 2.4.2.3
   phosphate + Uridine <=> alpha-D-Ribose 1-phosphate + uracil  (cytosol)
   Genes: SYW_RS17625

5. pyrimidine nucleoside phosphorylase cytosine, EC 2.4.2.2
   cytosine + alpha-D-Ribose 1-phosphate <=> Cytidine + phosphate  (cytosol)
   Genes: SYW_RS17625

6. Cytidine Deaminase, EC 3.5.4.5
   Cytidine + H2O + H+ => Ammonium + Uridine  (cytosol)
   Genes: SYW_RS14565

7. 5-Nucleotidase (dCMP), EC 3.1.3.5, 3.1.3.89
   dCMP + H2O => Deoxycytidine + phosphate  (cytosol)
   Genes: SYW_RS06930

8. Deoxycytidine Deaminase, EC 3.5.4.5
   Deoxycytidine + H2O + H+ => Deoxyuridine + Ammonium  (cytosol)
   Genes: SYW_RS14565

9. 5-Nucleotidase (CMP), EC 3.1.3.5, 3.1.3.91
   CMP + H2O => Cytidine + phosphate  (cytosol)
   Genes: SYW_RS06930

10. 5-Nucleotidase (dTMP), EC 3.1.3.35, 3.1.3.5, 3.1.3.89
   dTMP + H2O => phosphate + Thymidine  (cytosol)
   Genes: SYW_RS06930

Genes: SYW_RS14565, SYW_RS14665, SYW_RS06930, SYW_RS17625